iMC1010v2 (hscotthinton/COBRA-Matlab_Metabolic_Modeling_Course): Pentose Phosphate Pathway
Organism: Escherichia coli str. K-12 substr. MG1655
10 reactions and 12 genes.

reaction | equation | compartment | EC | gene rule | PMID
G6PDH2r: glucose 6-phosphate dehydrogenase | D-Glucose 6-phosphate + Nicotinamide adenine dinucleotide phosphate ⇌ 6-phospho-D-glucono-1,5-lactone + H+ + Nicotinamide adenine dinucleotide phosphate - reduced | cytosol | 1.1.1.49 | zwf | -
PGL: 6-phosphogluconolactonase | 6-phospho-D-glucono-1,5-lactone + H2O → 6-Phospho-D-gluconate + H+ | cytosol | 3.1.1.31 | - | -
EDD: 6-phosphogluconate dehydratase | 6-Phospho-D-gluconate → 2-Dehydro-3-deoxy-D-gluconate 6-phosphate + H2O | cytosol | 4.2.1.12 | edd | -
EDA: 2-dehydro-3-deoxy-phosphogluconate aldolase | 2-Dehydro-3-deoxy-D-gluconate 6-phosphate → Glyceraldehyde 3-phosphate + Pyruvate | cytosol | 4.1.2.14 | eda | -
TALA: transaldolase | Glyceraldehyde 3-phosphate + Sedoheptulose 7-phosphate ⇌ D-Erythrose 4-phosphate + D-Fructose 6-phosphate | cytosol | 2.2.1.2 | (talB) or (talA) | -
TKT2: transketolase | D-Erythrose 4-phosphate + D-Xylulose 5-phosphate ⇌ D-Fructose 6-phosphate + Glyceraldehyde 3-phosphate | cytosol | 2.2.1.1 | (tktB) or (tktA) | -
TKT1: transketolase | alpha-D-Ribose 5-phosphate + D-Xylulose 5-phosphate ⇌ Glyceraldehyde 3-phosphate + Sedoheptulose 7-phosphate | cytosol | 2.2.1.1 | (tktA) or (tktB) | -
GND: phosphogluconate dehydrogenase | 6-Phospho-D-gluconate + Nicotinamide adenine dinucleotide phosphate → CO2 + Nicotinamide adenine dinucleotide phosphate - reduced + D-Ribulose 5-phosphate | cytosol | 1.1.1.44 | gnd | -
RPE: ribulose 5-phosphate 3-epimerase | D-Ribulose 5-phosphate ⇌ D-Xylulose 5-phosphate | cytosol | 5.1.3.1 | (rpe) or (sgcE) | 7603433
RPI: ribose-5-phosphate isomerase | alpha-D-Ribose 5-phosphate ⇌ D-Ribulose 5-phosphate | cytosol | 5.3.1.6 | (rpiA) or (rpiB) | -